Pentose and glucuronate interconversions in Bradyrhizobium oligotrophicum S58
Subsystem of KBase model GCF_000344805.1, a genome-scale metabolic model of Bradyrhizobium oligotrophicum S58. It holds 10 reactions and 11 genes.
The model file names no subsystems; reactions are grouped by the subsystem or pathway that their identifiers have in BiGG, VMH, KEGG or MetaCyc, so a group may be only a fragment of its pathway.

1. D-xylose aldose-ketose-isomerase (rxn01044_c0), EC 5.3.1.5
   Xylose <-> D-Lyxulose  (cytosol)
   Genes: xylA [S58_RS25685]

2. ATP:D-xylulose 5-phosphotransferase (rxn01199_c0), EC 2.7.1.17
   ATP + D-Lyxulose <-> ADP + H+ + D-Xylulose5-phosphate  (cytosol)
   Genes: xylB [S58_RS07435] and xylB [S58_RS25690]

3. UTP:alpha-D-glucose-1-phosphate uridylyltransferase (rxn00213_c0), EC 2.7.7.9
   UTP + Glucose-1-phosphate <-> PPi + UDP-glucose  (cytosol)
   Genes: S58_RS05905

4. D-Xylonate hydro-lyase (rxn01753_c0), EC 4.2.1.82
   D-Xylonate -> H2O + 2-Dehydro-3-deoxy-D-xylonate  (cytosol)
   Genes: S58_RS22040

5. 2,5-dioxopentanoate:NADP+ 5-oxidoreductase (rxn00196_c0), EC 1.2.1.26, 1.2.1.3
   H2O + NADP + 2,5-Dioxopentanoate -> NADPH + 2-Oxoglutarate + 2 H+  (cytosol)
   Genes: S58_RS08775

6. D-altronate hydro-lyase (2-dehydro-3-deoxy-D-gluconate-forming) (rxn01122_c0), EC 4.2.1.7
   D-Altronate -> H2O + 2-keto-3-deoxygluconate  (cytosol)
   Genes: S58_RS24555

7. D-Mannonate:NAD+ 5-oxidoreductase (rxn01775_c0), EC 1.1.1.57
   NAD + D-Mannonate <-> NADH + H+ + D-Fructuronate  (cytosol)
   Genes: S58_RS28125

8. D-mannonate hydro-lyase (rxn03885_c0), EC 4.2.1.8
   D-Mannonate -> H2O + 2-keto-3-deoxygluconate  (cytosol)
   Genes: uxuA [S58_RS28100]

9. Ribitol:NAD+ 2-oxidoreductase (rxn01383_c0), EC 1.1.1.56
   NAD + Ribitol <-> NADH + H+ + D-Ribulose  (cytosol)
   Genes: S58_RS04890 and S58_RS03975

10. ATP:D-ribulose 5-phosphotransferase (rxn01114_c0), EC 2.7.1.16, 2.7.1.47
   ATP + D-Ribulose <-> ADP + H+ + D-Ribulose5-phosphate  (cytosol)
   Genes: S58_RS04895